Glyoxylate and dicarboxylate metabolism in Brachyspira pilosicoli P43/6/78
Subsystem of KBase model GCF_000325665.1, a genome-scale metabolic model of Brachyspira pilosicoli P43/6/78. It holds 6 reactions and 8 genes.
The model file names no subsystems; reactions are grouped by the subsystem or pathway that their identifiers have in BiGG, VMH, KEGG or MetaCyc, so a group may be only a fragment of its pathway.

- (R)-3-Hydroxybutanoyl-CoA ⇌ H2O + Crotonyl-CoA in the cytosol. (3R)-3-Hydroxybutanoyl-CoA hydro-lyase (EC 4.2.1.55), encoded by BPP43_RS10905.
- Tartrate → H2O + Oxaloacetate in the cytosol. (R,R)-tartrate hydro-lyase (oxaloacetate-forming) (EC 4.2.1.32), encoded by BPP43_RS08165 or BPP43_RS08170.
- 2 H2O2 → 2 H2O + O2 in the cytosol. hydrogen-peroxide:hydrogen-peroxide oxidoreductase (EC 1.11.1.21, 1.11.1.6), encoded by BPP43_RS01565.
- 4-Hydroxy-2-oxoglutarate ⇌ Pyruvate + Glyoxalate in the cytosol. 4-hydroxy-2-oxoglutarate glyoxylate-lyase (pyruvate-forming) (EC 4.1.3.16, 4.1.3.42), encoded by BPP43_RS00590.
- H2O + NAD + Glyoxalate ⇌ NADH + 2 H+ + Oxalate in the cytosol. aldehyde dehydrogenase (glyoxylate, NAD), encoded by BPP43_RS03770.
- H2O + 2-Phosphoglycolate → Phosphate + Glycolate in the cytosol. 2-Phosphoglycolate phosphohydrolase (EC 3.1.3.18), encoded by BPP43_RS05235 and BPP43_RS03815.

Genes: BPP43_RS10905, BPP43_RS08165, BPP43_RS08170, BPP43_RS03770, BPP43_RS01565, BPP43_RS00590, BPP43_RS05235, BPP43_RS03815